EMBL GEMs Oceanobacillus caeni HM6: Glycolysis / Gluconeogenesis
Organism: Oceanobacillus caeni HM6
20 reactions and 29 genes.
The model file names no subsystems; reactions are grouped by the subsystem or pathway that their identifiers have in BiGG, VMH, KEGG or MetaCyc, so a group may be only a fragment of its pathway.

reaction | equation | compartment | EC | gene rule | PMID
ALCD2y: Alcohol dehydrogenase (ethanol, NADP) | Ethanol + NADP+ ⇌ Acetaldehyde + H+ + NADPH | cytosol | 1.1.1.1, 1.1.1.184, 1.1.1.2 | WP_060669166.1 | -
ENO: Enolase | D-Glycerate 2-phosphate ⇌ H2O + Phosphoenolpyruvate | cytosol | 4.2.1.11 | WP_047184699.1 | -
PYK: Pyruvate kinase | ADP + H+ + Phosphoenolpyruvate → ATP + Pyruvate | cytosol | 2.7.1.40 | WP_047185386.1 | -
PDH: Pyruvate dehydrogenase | CoA + NAD+ + Pyruvate → Acetyl-CoA + CO2 + NADH | cytosol | 2.3.1.12 | (WP_047184852.1 and WP_060668674.1 and WP_060668675.1) or (WP_047186414.1 and WP_060668673.1 and WP_060668674.1 and WP_060668675.1) | -
PPS: Phosphoenolpyruvate synthase | ATP + H2O + Pyruvate → AMP + 2 H+ + Phosphoenolpyruvate + Phosphate | cytosol | 2.7.9.2 | WP_060668751.1 | -
GCCc: Glycine-cleavage complex | NAD+ + Dihydrolipolprotein → H+ + NADH + Lipoylprotein | cytosol | 1.8.1.4 | WP_060668675.1 | -
PGM: Phosphoglycerate mutase | D-Glycerate 2-phosphate ⇌ 3-Phospho-D-glycerate | cytosol | 5.4.2.12 | WP_047183614.1 | -
F6PA: Fructose 6-phosphate aldolase | D-Fructose 6-phosphate ⇌ Dihydroxyacetone + Glyceraldehyde 3-phosphate | cytosol | 4.1.2 | WP_060668469.1 | -
FBA: Fructose-bisphosphate aldolase | D-Fructose 1,6-bisphosphate ⇌ Dihydroxyacetone phosphate + Glyceraldehyde 3-phosphate | cytosol | 4.1.2.13 | WP_047186684.1 or WP_060667750.1 | -
TPI: Triose-phosphate isomerase | Dihydroxyacetone phosphate ⇌ Glyceraldehyde 3-phosphate | cytosol | 5.3.1.1 | WP_047184701.1 | -
GAPD: Glyceraldehyde-3-phosphate dehydrogenase | Glyceraldehyde 3-phosphate + NAD+ + Phosphate ⇌ 3-Phospho-D-glyceroyl phosphate + H+ + NADH | cytosol | 1.2.1.59 | WP_047184703.1 | -
GAPDi_nadp: Glyceraldehyde-3-phosphate dehydrogenase (NAD(P)+) (phosphorylating) | 3-Phospho-D-glyceroyl phosphate + H+ + NADPH → Glyceraldehyde 3-phosphate + NADP+ + Phosphate | cytosol | 1.2.1.59 | WP_060668947.1 | -
FBP: Fructose-bisphosphatase | D-Fructose 1,6-bisphosphate + H2O → D-Fructose 6-phosphate + Phosphate | cytosol | 3.1.3.11 | WP_060667665.1 or WP_060668500.1 | -
PFK: Phosphofructokinase | ATP + D-Fructose 6-phosphate → ADP + D-Fructose 1,6-bisphosphate + H+ | cytosol | 2.7.1.11 | WP_047185387.1 | -
PGI: Glucose-6-phosphate isomerase | D-Glucose 6-phosphate ⇌ D-Fructose 6-phosphate | cytosol | 5.3.1.9 | WP_047184604.1 | -
G6PP: Glucose-6-phosphate phosphatase | D-Glucose 6-phosphate + H2O → D-Glucose + Phosphate | cytosol | 3.1.3.9 | WP_060667585.1 or WP_060668467.1 | -
HEX1: Hexokinase (D-glucose:ATP) | ATP + D-Glucose → ADP + D-Glucose 6-phosphate + H+ | cytosol | 2.7.1.2 | WP_060668139.1 or WP_060669002.1 | -
GLCP: Glycogen phosphorylase | Glycogen + Phosphate → D-Glucose 1-phosphate | cytosol | - | WP_060668423.1 | -
GLGC: Glucose-1-phosphate adenylyltransferase | ATP + D-Glucose 1-phosphate + H+ → ADPglucose + Diphosphate | cytosol | 2.7.7.27 | WP_060668422.1 or WP_083452548.1 | -
GLCS1: Glycogen synthase (ADPGlc) | ADPglucose → ADP + Glycogen + H+ | cytosol | 2.4.1.21 | WP_047184516.1 or WP_060668274.1 | -